KBase model GCF_000016065.1: Fatty acid biosynthesis
Organism: Shewanella loihica PV-4
22 reactions and 25 genes.
The model file names no subsystems; reactions are grouped by the subsystem or pathway that their identifiers have in BiGG, VMH, KEGG or MetaCyc, so a group may be only a fragment of its pathway.

- ATP + H2CO3 + Holo-[carboxylase] <=> ADP + Phosphate + H+ + Carboxybiotin-carboxyl-carrier protein in the cytosol. biotin-carboxyl-carrier-protein:carbon-dioxide ligase (ADP-forming) (EC 6.3.4.14), encoded by SHEW_RS17410 and SHEW_RS17405 and SHEW_RS16650 and SHEW_RS00735.
- CoA + H+ + hexadecanoyl-acp <=> Palmitoyl-CoA + ACP in the cytosol. [Acyl-carrier-protein] acetyltransferase, encoded by SHEW_RS08310.
- H+ + Malonyl-CoA + ACP <=> CoA + Malonyl-acyl-carrierprotein- in the cytosol. Malonyl-CoA:[acyl-carrier-protein] S-malonyltransferase (EC 2.3.1.39, 2.3.1.85, 2.3.1.86), encoded by SHEW_RS08310.
- Butyryl-ACP + Malonyl-acyl-carrierprotein- => CO2 + 3-Oxohexanoyl-[acp] + ACP in the cytosol. butyryl-[acyl-carrier protein]:malonyl-[acyl-carrier-protein] C-acyltransferase (decarboxylating) (EC 2.3.1.179, 2.3.1.180, 2.3.1.41), encoded by (SHEW_RS08325 and SHEW_RS06850 and SHEW_RS12260 and SHEW_RS08305 and SHEW_RS06845) or SHEW_RS12480.
- NADP + D-3-Hydroxyhexanoyl-[acp] <=> NADPH + 3-Oxohexanoyl-[acp] in the cytosol. (3R)-3-Hydroxyhexanoyl-[acyl-carrier-protein]:NADP+ oxidoreductase (EC 1.1.1.100, 2.3.1.85, 2.3.1.86), encoded by SHEW_RS08315 and SHEW_RS06790 and SHEW_RS14780 and SHEW_RS07220.
- Acetyl-CoA + ACP <=> CoA + Acetyl-ACP in the cytosol. acetyl-CoA:[acyl-carrier-protein] S-acetyltransferase (EC 2.3.1.179, 2.3.1.180, 2.3.1.38), encoded by SHEW_RS08325 and SHEW_RS06850 and SHEW_RS12260 and SHEW_RS08305 and SHEW_RS06845.
- Malonyl-acyl-carrierprotein- + Acetyl-ACP => CO2 + Acetoacetyl-ACP + ACP in the cytosol. Acyl-[acyl-carrier-protein]:malonyl-[acyl-carrier-protein] C-acyltransferase (decarboxylating) (EC 2.3.1.179, 2.3.1.180, 2.3.1.41), encoded by (SHEW_RS08325 and SHEW_RS06850 and SHEW_RS12260 and SHEW_RS08305 and SHEW_RS06845) or SHEW_RS12480.
- NADP + (R)-3-Hydroxybutanoyl-[acyl-carrier protein] <=> NADPH + Acetoacetyl-ACP in the cytosol. (3R)-3-Hydroxybutanoyl-[acyl-carrier protein]:NADP+ oxidoreductase (EC 1.1.1.100, 2.3.1.85, 2.3.1.86), encoded by SHEW_RS08315 and SHEW_RS06790 and SHEW_RS14780 and SHEW_RS07220.
- H2O + 2 NADP + CO2 + Myristoyl-ACP + ACP => 2 NADPH + 2 H+ + Dodecanoyl-ACP + Malonyl-acyl-carrierprotein- in the cytosol. fatty-acyl-ACP synthase (n-C14:0ACP), mitochondrial, no gene assigned.
- Dodecanoyl-ACP + Malonyl-acyl-carrierprotein- => CO2 + 3-oxotetradecanoyl-acp + ACP in the cytosol. dodecanoyl-[acyl-carrier-protein]:malonyl-[acyl-carrier-protein] C-acyltransferase (decarboxylating) (EC 2.3.1.179, 2.3.1.180, 2.3.1.41), encoded by (SHEW_RS08325 and SHEW_RS06850 and SHEW_RS12260 and SHEW_RS08305 and SHEW_RS06845) or SHEW_RS12480.
- NADP + HMA <=> NADPH + 3-oxotetradecanoyl-acp in the cytosol. (3R)-3-Hydroxytetradecanoyl-[acyl-carrier-protein]:NADP+ oxidoreductase (EC 1.1.1.100, 2.3.1.85, 2.3.1.86), encoded by SHEW_RS08315 and SHEW_RS06790 and SHEW_RS14780 and SHEW_RS07220.
- H+ + Hexanoyl-ACP + Malonyl-acyl-carrierprotein- => CO2 + 3-oxooctanoyl-acp + ACP in the cytosol. hexanoyl-[acyl-carrier protein]:malonyl-[acyl-carrier-protein] C-acyltransferase (decarboxylating) (EC 2.3.1.179, 2.3.1.180, 2.3.1.41), encoded by (SHEW_RS08325 and SHEW_RS06850 and SHEW_RS12260 and SHEW_RS08305 and SHEW_RS06845) or SHEW_RS12480.
- NADP + (R)-3-Hydroxyoctanoyl-[acyl-carrier protein] <=> NADPH + H+ + 3-oxooctanoyl-acp in the cytosol. (3R)-3-Hydroxyoctanoyl-[acyl-carrier-protein]:NADP+ oxidoreductase (EC 1.1.1.100, 2.3.1.85, 2.3.1.86), encoded by SHEW_RS08315 and SHEW_RS06790 and SHEW_RS14780 and SHEW_RS07220.
- Decanoyl-ACP + Malonyl-acyl-carrierprotein- => CO2 + 3-oxododecanoyl-acp + ACP in the cytosol. Decanoyl-[acyl-carrier protein]:malonyl-[acyl-carrier-protein] C-acyltransferase (decarboxylating) (EC 2.3.1.179, 2.3.1.180, 2.3.1.41), encoded by (SHEW_RS08325 and SHEW_RS06850 and SHEW_RS12260 and SHEW_RS08305 and SHEW_RS06845) or SHEW_RS12480.
- NADP + D-3-Hydroxydodecanoyl-[acp] <=> NADPH + 3-oxododecanoyl-acp in the cytosol. (3R)-3-Hydroxydodecanoyl-[acyl-carrier-protein]:NADP+ oxidoreductase (EC 1.1.1.100, 2.3.1.85, 2.3.1.86), encoded by SHEW_RS08315 and SHEW_RS06790 and SHEW_RS14780 and SHEW_RS07220.
- Myristoyl-ACP + Malonyl-acyl-carrierprotein- => CO2 + 3-oxohexadecanoyl-acp + ACP in the cytosol. Tetradecanoyl-[acyl-carrier protein]:malonyl-[acyl-carrier-protein] C-acyltransferase (decarboxylating) (EC 2.3.1.179, 2.3.1.180, 2.3.1.41), encoded by (SHEW_RS08325 and SHEW_RS06850 and SHEW_RS12260 and SHEW_RS08305 and SHEW_RS06845) or SHEW_RS12480.
- NADP + R-3-hydroxypalmitoyl-acyl-carrierprotein- <=> NADPH + 3-oxohexadecanoyl-acp in the cytosol. (3R)-3-Hydroxypalmitoyl-[acyl-carrier-protein]:NADP+ oxidoreductase (EC 1.1.1.100, 2.3.1.85, 2.3.1.86), encoded by SHEW_RS08315 and SHEW_RS06790 and SHEW_RS14780 and SHEW_RS07220.
- Octanoyl-ACP + Malonyl-acyl-carrierprotein- => CO2 + 3-oxodecanoyl-acp + ACP in the cytosol. Octanoyl-[acyl-carrier protein]:malonyl-[acyl-carrier-protein] C-acyltransferase (decarboxylating) (EC 2.3.1.179, 2.3.1.180, 2.3.1.41), encoded by (SHEW_RS08325 and SHEW_RS06850 and SHEW_RS12260 and SHEW_RS08305 and SHEW_RS06845) or SHEW_RS12480.
- NADP + (R)-3-Hydroxydecanoyl-[acyl-carrier protein] <=> NADPH + H+ + 3-oxodecanoyl-acp in the cytosol. (3R)-3-Hydroxydecanoyl-[acyl-carrier-protein]:NADP+ oxidoreductase (EC 1.1.1.100, 2.3.1.85, 2.3.1.86), encoded by SHEW_RS08315 and SHEW_RS06790 and SHEW_RS14780 and SHEW_RS07220.
- ATP + CoA + hexadecenoate => PPi + AMP + Hexadecenoyl-CoA in the cytosol. fatty-acid--CoA ligase (hexadecenoate), peroxisomal, encoded by SHEW_RS15955 and SHEW_RS13420 and SHEW_RS18150 and SHEW_RS11345 and SHEW_RS13510 and SHEW_RS06795 and SHEW_RS14795 and SHEW_RS19565.
- ATP + CoA + Palmitate => PPi + AMP + H+ + Palmitoyl-CoA in the cytosol. Palmitate:CoA ligase (AMP-forming) (EC 6.2.1.3), encoded by (SHEW_RS15955 and SHEW_RS13420 and SHEW_RS18150 and SHEW_RS11345 and SHEW_RS13510 and SHEW_RS06795 and SHEW_RS14795 and SHEW_RS19565) or SHEW_RS13295.
- ATP + Acetyl-CoA + H2CO3 <=> ADP + Phosphate + H+ + Malonyl-CoA in the cytosol. Acetyl-CoA:carbon-dioxide ligase (ADP-forming) (EC 6.4.1.2), encoded by SHEW_RS14800.

Genes: SHEW_RS08325, SHEW_RS06850, SHEW_RS12260, SHEW_RS08305, SHEW_RS06845, SHEW_RS12480, SHEW_RS17410, SHEW_RS17405, SHEW_RS16650, SHEW_RS00735, SHEW_RS08310, SHEW_RS08315, SHEW_RS06790, SHEW_RS14780, SHEW_RS07220, SHEW_RS15955, SHEW_RS13420, SHEW_RS18150, SHEW_RS11345, SHEW_RS13510, SHEW_RS06795, SHEW_RS14795, SHEW_RS19565, SHEW_RS13295, SHEW_RS14800